A KEGG organism pathway
Organism: Cellulomonas sp. C5510 (Prokaryotes > Bacteria > Actinomycetota > Cellulomonas) (part 1 of 6)
Derived from the reference map by orthology, which does not show that the pathway is active here.

[Reaction sequence 1]
1) 5-Phospho-alpha-D-ribose 1-diphosphate + L-Glutamine <=> 5-Phosphoribosylamine. 5-Phosphoribosylamine + Diphosphate + L-Glutamate <=> L-Glutamine + 5-Phospho-alpha-D-ribose 1-diphosphate + H2O (R01072, EC 2.4.2.14). Catalysed by amidophosphoribosyltransferase: purF (K5O09_15840).
2) 5-Phosphoribosylamine <=> 5'-Phosphoribosylglycinamide. ATP + 5-Phosphoribosylamine + Glycine <=> ADP + Orthophosphate + 5'-Phosphoribosylglycinamide (R04144, EC 6.3.4.13). Catalysed by phosphoribosylamine---glycine ligase: purD (K5O09_16095).
3) 5'-Phosphoribosylglycinamide <=> 5'-Phosphoribosyl-N-formylglycinamide. 10-Formyltetrahydrofolate + 5'-Phosphoribosylglycinamide <=> Tetrahydrofolate + 5'-Phosphoribosyl-N-formylglycinamide (R04325, EC 2.1.2.2). Catalysed by phosphoribosylglycinamide formyltransferase 1: purN (K5O09_14425). Alternatively: Formate + ATP + 5'-Phosphoribosylglycinamide <=> ADP + Orthophosphate + 5'-Phosphoribosyl-N-formylglycinamide (R06974, EC 6.3.1.21). Catalysed by phosphoribosylglycinamide formyltransferase 2: purT (K5O09_16185).
4) 5'-Phosphoribosyl-N-formylglycinamide <=> 2-(Formamido)-N1-(5'-phosphoribosyl)acetamidine. ATP + 5'-Phosphoribosyl-N-formylglycinamide + L-Glutamine + H2O <=> ADP + Orthophosphate + 2-(Formamido)-N1-(5'-phosphoribosyl)acetamidine + L-Glutamate (R04463, EC 6.3.5.3). Catalysed by phosphoribosylformylglycinamidine synthase subunit PurS: purS (K5O09_15995); phosphoribosylformylglycinamidine synthase subunit PurQ / glutaminase: purQ (K5O09_15990); phosphoribosylformylglycinamidine synthase subunit PurL: purL (K5O09_15865).
5) 2-(Formamido)-N1-(5'-phosphoribosyl)acetamidine <=> Aminoimidazole ribotide. ATP + 2-(Formamido)-N1-(5'-phosphoribosyl)acetamidine <=> ADP + Orthophosphate + Aminoimidazole ribotide (R04208, EC 6.3.3.1). Catalysed by phosphoribosylformylglycinamidine cyclo-ligase: purM (K5O09_15835).
6) Aminoimidazole ribotide <=> 5-Carboxyamino-1-(5-phospho-D-ribosyl)imidazole. ATP + Aminoimidazole ribotide + HCO3- <=> ADP + Orthophosphate + 5-Carboxyamino-1-(5-phospho-D-ribosyl)imidazole (R07404, EC 6.3.4.18). Catalysed by 5-(carboxyamino)imidazole ribonucleotide synthase: K5O09_13395.
7) 5-Carboxyamino-1-(5-phospho-D-ribosyl)imidazole <=> 1-(5-Phospho-D-ribosyl)-5-amino-4-imidazolecarboxylate (R07405, EC 5.4.99.18). Catalysed by 5-(carboxyamino)imidazole ribonucleotide mutase: purE (K5O09_13390).
8) 1-(5-Phospho-D-ribosyl)-5-amino-4-imidazolecarboxylate <=> 1-(5'-Phosphoribosyl)-5-amino-4-(N-succinocarboxamide)-imidazole. ATP + 1-(5-Phospho-D-ribosyl)-5-amino-4-imidazolecarboxylate + L-Aspartate <=> ADP + Orthophosphate + 1-(5'-Phosphoribosyl)-5-amino-4-(N-succinocarboxamide)-imidazole (R04591, EC 6.3.2.6). Catalysed by phosphoribosylaminoimidazole-succinocarboxamide synthase: K5O09_16090.
9) 1-(5'-Phosphoribosyl)-5-amino-4-(N-succinocarboxamide)-imidazole <=> 1-(5'-Phosphoribosyl)-5-amino-4-imidazolecarboxamide. 1-(5'-Phosphoribosyl)-5-amino-4-(N-succinocarboxamide)-imidazole <=> Fumarate + 1-(5'-Phosphoribosyl)-5-amino-4-imidazolecarboxamide (R04559, EC 4.3.2.2). Catalysed by adenylosuccinate lyase: purB (K5O09_17865).
10) 1-(5'-Phosphoribosyl)-5-amino-4-imidazolecarboxamide <=> 1-(5'-Phosphoribosyl)-5-formamido-4-imidazolecarboxamide. 10-Formyltetrahydrofolate + 1-(5'-Phosphoribosyl)-5-amino-4-imidazolecarboxamide <=> Tetrahydrofolate + 1-(5'-Phosphoribosyl)-5-formamido-4-imidazolecarboxamide (R04560, EC 2.1.2.3). Catalysed by phosphoribosylaminoimidazolecarboxamide formyltransferase / IMP cyclohydrolase: purH (K5O09_14420).
11) 1-(5'-Phosphoribosyl)-5-formamido-4-imidazolecarboxamide <=> IMP. IMP + H2O <=> 1-(5'-Phosphoribosyl)-5-formamido-4-imidazolecarboxamide (R01127, EC 3.5.4.10). Catalysed by phosphoribosylaminoimidazolecarboxamide formyltransferase / IMP cyclohydrolase: purH.

[Reaction sequence 2]
1) beta-D-Glucose 6-phosphate <=> D-Glucono-1,5-lactone 6-phosphate. beta-D-Glucose 6-phosphate + NADP+ <=> D-Glucono-1,5-lactone 6-phosphate + NADPH + H+ (R02736, EC 1.1.1.363, 1.1.1.49). Catalysed by glucose-6-phosphate 1-dehydrogenase: K5O09_00515, zwf (K5O09_09320). Alternatively: beta-D-Glucose 6-phosphate + NAD+ <=> D-Glucono-1,5-lactone 6-phosphate + NADH + H+ (R10907, EC 1.1.1.363). Catalysed by glucose-6-phosphate 1-dehydrogenase: K5O09_00515, zwf.
2) D-Glucono-1,5-lactone 6-phosphate <=> 6-Phospho-D-gluconate. D-Glucono-1,5-lactone 6-phosphate + H2O <=> 6-Phospho-D-gluconate (R02035, EC 3.1.1.31). Catalysed by 6-phosphogluconolactonase: pgl (K5O09_09310).
3) 6-Phospho-D-gluconate <=> D-Ribulose 5-phosphate. 6-Phospho-D-gluconate + NADP+ <=> D-Ribulose 5-phosphate + CO2 + NADPH + H+ (R01528, EC 1.1.1.44). Catalysed by 6-phosphogluconate dehydrogenase: gnd (K5O09_00015), gndA (K5O09_10690). Alternatively: 6-Phospho-D-gluconate + NAD+ <=> D-Ribulose 5-phosphate + CO2 + NADH + H+ (R10221, EC 1.1.1.343). Catalysed by 6-phosphogluconate dehydrogenase: gnd, gndA.
4) D-Ribulose 5-phosphate <=> D-Xylulose 5-phosphate (R01529, EC 5.1.3.1). Catalysed by ribulose-phosphate 3-epimerase: rpe (K5O09_09990).
5) From the product of step 3: D-Ribulose 5-phosphate <=> D-Ribose 5-phosphate. D-Ribose 5-phosphate <=> D-Ribulose 5-phosphate (R01056, EC 5.3.1.6). Catalysed by ribose 5-phosphate isomerase B: K5O09_06410.
6) D-Ribose 5-phosphate + D-Xylulose 5-phosphate <=> Sedoheptulose 7-phosphate + D-Glyceraldehyde 3-phosphate. Sedoheptulose 7-phosphate + D-Glyceraldehyde 3-phosphate <=> D-Ribose 5-phosphate + D-Xylulose 5-phosphate (R01641, EC 2.2.1.1). Catalysed by transketolase: tkt (K5O09_15090).
7) Sedoheptulose 7-phosphate + D-Glyceraldehyde 3-phosphate <=> D-Erythrose 4-phosphate + D-Fructose 6-phosphate (R08575, EC 2.2.1.2). Catalysed by transaldolase: tal (K5O09_09325).
8) D-Erythrose 4-phosphate + D-Xylulose 5-phosphate <=> D-Fructose 6-phosphate + D-Glyceraldehyde 3-phosphate. D-Fructose 6-phosphate + D-Glyceraldehyde 3-phosphate <=> D-Erythrose 4-phosphate + D-Xylulose 5-phosphate (R01067, EC 2.2.1.1). Catalysed by transketolase: tkt.
9) D-Fructose 6-phosphate <=> alpha-D-Glucose 6-phosphate. alpha-D-Glucose 6-phosphate <=> D-Fructose 6-phosphate (R13199, EC 5.3.1.9). Catalysed by glucose-6-phosphate isomerase: pgi (K5O09_06070).
10) alpha-D-Glucose 6-phosphate <=> beta-D-Glucose 6-phosphate (R02739, EC 5.3.1.9). Catalysed by glucose-6-phosphate isomerase: pgi.

[Reaction sequence 3]
1) Acetyl-CoA + Oxaloacetate <=> Citrate. Citrate + CoA <=> Acetyl-CoA + H2O + Oxaloacetate (R00351, EC 2.3.3.1). Catalysed by citrate synthase: K5O09_04320.
2) Citrate <=> Isocitrate. Citrate <=> cis-Aconitate + H2O (R01325, EC 4.2.1.3). Catalysed by aconitate hydratase A / 2-methylisocitrate dehydratase: K5O09_08720. Then: Isocitrate <=> cis-Aconitate + H2O (R01900, EC 4.2.1.3). Catalysed by aconitate hydratase A / 2-methylisocitrate dehydratase: K5O09_08720. Alternatively: Citrate <=> Isocitrate (R01324, EC 4.2.1.3). Catalysed by aconitate hydratase A / 2-methylisocitrate dehydratase: K5O09_08720.
3) Isocitrate <=> 2-Oxoglutarate. Isocitrate + NADP+ <=> Oxalosuccinate + NADPH + H+ (R01899, EC 1.1.1.42). Catalysed by isocitrate dehydrogenase: K5O09_14355. Then: Oxalosuccinate <=> 2-Oxoglutarate + CO2 (R00268, EC 1.1.1.42). Catalysed by isocitrate dehydrogenase: K5O09_14355. Alternatively: Isocitrate + NADP+ <=> 2-Oxoglutarate + CO2 + NADPH + H+ (R00267, EC 1.1.1.42). Catalysed by isocitrate dehydrogenase: K5O09_14355.
4) 2-Oxoglutarate + Enzyme N6-(lipoyl)lysine => [Dihydrolipoyllysine-residue succinyltransferase] S-succinyldihydrolipoyllysine. 2-Oxoglutarate + Thiamin diphosphate <=> 3-Carboxy-1-hydroxypropyl-ThPP + CO2 (R00621, EC 1.2.4.2). Catalysed by multifunctional 2-oxoglutarate metabolism enzyme: K5O09_12820. Then: 3-Carboxy-1-hydroxypropyl-ThPP + Enzyme N6-(lipoyl)lysine <=> [Dihydrolipoyllysine-residue succinyltransferase] S-succinyldihydrolipoyllysine + Thiamin diphosphate (R03316, EC 1.2.4.2). Catalysed by multifunctional 2-oxoglutarate metabolism enzyme: K5O09_12820. Alternatively: 2-Oxoglutarate + Enzyme N6-(lipoyl)lysine <=> [Dihydrolipoyllysine-residue succinyltransferase] S-succinyldihydrolipoyllysine + CO2 (R01700, EC 1.2.4.2). Catalysed by multifunctional 2-oxoglutarate metabolism enzyme: K5O09_12820.
5) [Dihydrolipoyllysine-residue succinyltransferase] S-succinyldihydrolipoyllysine => Succinyl-CoA + Enzyme N6-(dihydrolipoyl)lysine. Succinyl-CoA + Enzyme N6-(dihydrolipoyl)lysine <=> CoA + [Dihydrolipoyllysine-residue succinyltransferase] S-succinyldihydrolipoyllysine (R02570, EC 2.3.1.61). Catalysed by multifunctional 2-oxoglutarate metabolism enzyme: K5O09_12820.
6) Enzyme N6-(dihydrolipoyl)lysine <=> Enzyme N6-(lipoyl)lysine. Enzyme N6-(dihydrolipoyl)lysine + NAD+ <=> Enzyme N6-(lipoyl)lysine + NADH + H+ (R07618, EC 1.8.1.4). Catalysed by dihydrolipoyl dehydrogenase: lpdA (K5O09_08390).
7) Succinyl-CoA <=> Succinate. ATP + Succinate + CoA <=> ADP + Orthophosphate + Succinyl-CoA (R00405, EC 6.2.1.5). Catalysed by succinyl-CoA synthetase alpha subunit: sucD (K5O09_14440); succinyl-CoA synthetase beta subunit: sucC (K5O09_14445).
8) Succinate <=> Fumarate. Quinone + Succinate <=> Hydroquinone + Fumarate (R02164, EC 1.3.5.1). Catalysed by succinate dehydrogenase flavoprotein subunit: sdhA (K5O09_04425); succinate dehydrogenase iron-sulfur subunit: K5O09_04420; succinate dehydrogenase cytochrome b subunit: sdhC (K5O09_04435); succinate dehydrogenase membrane anchor subunit: K5O09_04430.
9) Fumarate <=> (S)-Malate. (S)-Malate <=> Fumarate + H2O (R01082, EC 4.2.1.2). Catalysed by fumarate hydratase, class II: K5O09_04170.
10) (S)-Malate <=> Oxaloacetate. (S)-Malate + Quinone <=> Oxaloacetate + Hydroquinone (R00361, EC 1.1.5.4). Catalysed by malate dehydrogenase (quinone): mqo (K5O09_13605).

[Reaction sequence 4]
1) Pyruvate <=> (S)-2-Acetolactate. (S)-2-Acetolactate + CO2 <=> 2 Pyruvate (R00226, EC 2.2.1.6). Catalysed by acetolactate synthase I/II/III large subunit: K5O09_05230; acetolactate synthase I/III small subunit: ilvN (K5O09_05235).
2) (S)-2-Acetolactate <=> 3-Hydroxy-3-methyl-2-oxobutanoic acid (R05071, EC 1.1.1.86). Catalysed by ketol-acid reductoisomerase: ilvC (K5O09_05240).
3) 3-Hydroxy-3-methyl-2-oxobutanoic acid => (R)-2,3-Dihydroxy-3-methylbutanoate. (R)-2,3-Dihydroxy-3-methylbutanoate + NADP+ <=> 3-Hydroxy-3-methyl-2-oxobutanoic acid + NADPH + H+ (R04440, EC 1.1.1.86). Catalysed by ketol-acid reductoisomerase: ilvC.
Alternative to steps 2-3: (S)-2-Acetolactate => (R)-2,3-Dihydroxy-3-methylbutanoate. (R)-2,3-Dihydroxy-3-methylbutanoate + NADP+ <=> (S)-2-Acetolactate + NADPH + H+ (R04439, EC 1.1.1.86). Catalysed by ketol-acid reductoisomerase: ilvC.
4) (R)-2,3-Dihydroxy-3-methylbutanoate <=> 3-Methyl-2-oxobutanoic acid. (R)-2,3-Dihydroxy-3-methylbutanoate <=> 3-Methyl-2-oxobutanoic acid + H2O (R04441, EC 4.2.1.9). Catalysed by dihydroxy-acid dehydratase: ilvD (K5O09_05200), ilvD (K5O09_05205).
5) 3-Methyl-2-oxobutanoic acid <=> L-Valine. L-Valine + 2-Oxoglutarate <=> 3-Methyl-2-oxobutanoic acid + L-Glutamate (R01214, EC 2.6.1.42). Catalysed by branched-chain amino acid aminotransferase: K5O09_05255, K5O09_09550, K5O09_10380.
6) New starting compound: 2-Oxobutanoate <=> (S)-2-Aceto-2-hydroxybutanoate. Pyruvate + 2-Oxobutanoate <=> (S)-2-Aceto-2-hydroxybutanoate + CO2 (R08648, EC 2.2.1.6). Catalysed by acetolactate synthase I/II/III large subunit: K5O09_05230; acetolactate synthase I/III small subunit: ilvN.
7) (S)-2-Aceto-2-hydroxybutanoate <=> (R)-3-Hydroxy-3-methyl-2-oxopentanoate (R05069, EC 1.1.1.86). Catalysed by ketol-acid reductoisomerase: ilvC.
8) (R)-3-Hydroxy-3-methyl-2-oxopentanoate => (R)-2,3-Dihydroxy-3-methylpentanoate. (R)-2,3-Dihydroxy-3-methylpentanoate + NADP+ <=> (R)-3-Hydroxy-3-methyl-2-oxopentanoate + NADPH + H+ (R05068, EC 1.1.1.86). Catalysed by ketol-acid reductoisomerase: ilvC.
9) (R)-2,3-Dihydroxy-3-methylpentanoate <=> (S)-3-Methyl-2-oxopentanoic acid. (R)-2,3-Dihydroxy-3-methylpentanoate <=> (S)-3-Methyl-2-oxopentanoic acid + H2O (R05070, EC 4.2.1.9). Catalysed by dihydroxy-acid dehydratase: ilvD.
10) (S)-3-Methyl-2-oxopentanoic acid <=> L-Isoleucine. L-Isoleucine + 2-Oxoglutarate <=> (S)-3-Methyl-2-oxopentanoic acid + L-Glutamate (R02199, EC 2.6.1.42). Catalysed by branched-chain amino acid aminotransferase: K5O09_05255, K5O09_09550, K5O09_10380.

[Reaction sequence 5]
1) alpha-D-Glucose <=> alpha-D-Glucose 6-phosphate. ATP + alpha-D-Glucose <=> ADP + alpha-D-Glucose 6-phosphate (R01786, EC 2.7.1.2). Catalysed by glucokinase: K5O09_08545. Alternatively: Polyphosphate + alpha-D-Glucose <=> Polyphosphate + alpha-D-Glucose 6-phosphate (R02189, EC 2.7.1.63). Catalysed by polyphosphate glucokinase: K5O09_07550, K5O09_14770.
2) alpha-D-Glucose 6-phosphate <=> D-Fructose 6-phosphate. Reaction R13199 (pgi), as in step 9 of reaction sequence 2.
3) D-Fructose 6-phosphate <=> D-Fructose 1,6-bisphosphate. ATP + D-Fructose 6-phosphate <=> ADP + D-Fructose 1,6-bisphosphate (R00756, EC 2.7.1.11). Catalysed by ATP-dependent phosphofructokinase / diphosphate-dependent phosphofructokinase: K5O09_10515.
4) D-Fructose 1,6-bisphosphate <=> Glycerone phosphate + D-Glyceraldehyde 3-phosphate (R01068, EC 4.1.2.13). Catalysed by fructose-bisphosphate aldolase, class II: fbaA (K5O09_16130), K5O09_18120.
5) Glycerone phosphate <=> D-Glyceraldehyde 3-phosphate. D-Glyceraldehyde 3-phosphate <=> Glycerone phosphate (R01015, EC 5.3.1.1). Catalysed by triosephosphate isomerase (TIM): K5O09_04545, tpiA (K5O09_09295).
6) D-Glyceraldehyde 3-phosphate <=> 3-Phospho-D-glyceroyl phosphate. D-Glyceraldehyde 3-phosphate + Orthophosphate + NAD+ <=> 3-Phospho-D-glyceroyl phosphate + NADH + H+ (R01061, EC 1.2.1.12). Catalysed by glyceraldehyde 3-phosphate dehydrogenase (phosphorylating): gap (K5O09_09285), gap (K5O09_16740).
7) 3-Phospho-D-glyceroyl phosphate <=> 3-Phospho-D-glycerate. ATP + 3-Phospho-D-glycerate <=> ADP + 3-Phospho-D-glyceroyl phosphate (R01512, EC 2.7.2.3). Catalysed by phosphoglycerate kinase: K5O09_09290.
8) 3-Phospho-D-glycerate <=> 2-Phospho-D-glycerate. 2-Phospho-D-glycerate <=> 3-Phospho-D-glycerate (R01518, EC 5.4.2.11). Catalysed by 2,3-bisphosphoglycerate-dependent phosphoglycerate mutase: K5O09_02385.
9) 2-Phospho-D-glycerate <=> Phosphoenolpyruvate. 2-Phospho-D-glycerate <=> Phosphoenolpyruvate + H2O (R00658, EC 4.2.1.11). Catalysed by enolase 1/2/3: eno (K5O09_03975).
10) Phosphoenolpyruvate <=> Pyruvate. ATP + Pyruvate <=> ADP + Phosphoenolpyruvate (R00200, EC 2.7.1.40). Catalysed by pyruvate kinase: pyk (K5O09_10430).

[Reaction sequence 6]
1) 5-Phospho-alpha-D-ribose 1-diphosphate <=> 1-(5-Phospho-D-ribosyl)-ATP. 1-(5-Phospho-D-ribosyl)-ATP + Diphosphate <=> ATP + 5-Phospho-alpha-D-ribose 1-diphosphate (R01071, EC 2.4.2.17). Catalysed by ATP phosphoribosyltransferase: hisG (K5O09_09955).
2) 1-(5-Phospho-D-ribosyl)-ATP <=> Phosphoribosyl-AMP. 1-(5-Phospho-D-ribosyl)-ATP + H2O <=> Phosphoribosyl-AMP + Diphosphate (R04035, EC 3.6.1.31). Catalysed by phosphoribosyl-ATP pyrophosphohydrolase: K5O09_09960.
3) Phosphoribosyl-AMP <=> 5-(5-Phospho-D-ribosylaminoformimino)-1-(5-phosphoribosyl)-imidazole-4-carboxamide. Phosphoribosyl-AMP + H2O <=> 5-(5-Phospho-D-ribosylaminoformimino)-1-(5-phosphoribosyl)-imidazole-4-carboxamide (R04037, EC 3.5.4.19). Catalysed by phosphoribosyl-AMP cyclohydrolase: hisI (K5O09_10495).
4) 5-(5-Phospho-D-ribosylaminoformimino)-1-(5-phosphoribosyl)-imidazole-4-carboxamide <=> N-(5'-Phospho-D-1'-ribulosylformimino)-5-amino-1-(5''-phospho-D-ribosyl)-4-imidazolecarboxamide (R04640, EC 5.3.1.16). Catalysed by phosphoribosyl isomerase A: priA (K5O09_11265).
5) N-(5'-Phospho-D-1'-ribulosylformimino)-5-amino-1-(5''-phospho-D-ribosyl)-4-imidazolecarboxamide <=> D-erythro-1-(Imidazol-4-yl)glycerol 3-phosphate. N-(5'-Phospho-D-1'-ribulosylformimino)-5-amino-1-(5''-phospho-D-ribosyl)-4-imidazolecarboxamide + L-Glutamine <=> D-erythro-1-(Imidazol-4-yl)glycerol 3-phosphate + 1-(5'-Phosphoribosyl)-5-amino-4-imidazolecarboxamide + L-Glutamate (R04558, EC 4.3.2.10). Catalysed by imidazole glycerol-phosphate synthase subunit HisF: hisF (K5O09_09195); imidazole glycerol-phosphate synthase subunit HisH: hisH (K5O09_11270).
6) D-erythro-1-(Imidazol-4-yl)glycerol 3-phosphate <=> 3-(Imidazol-4-yl)-2-oxopropyl phosphate. D-erythro-1-(Imidazol-4-yl)glycerol 3-phosphate <=> 3-(Imidazol-4-yl)-2-oxopropyl phosphate + H2O (R03457, EC 4.2.1.19). Catalysed by imidazoleglycerol-phosphate dehydratase: hisB (K5O09_11280).
7) 3-(Imidazol-4-yl)-2-oxopropyl phosphate <=> L-Histidinol phosphate. L-Histidinol phosphate + 2-Oxoglutarate <=> 3-(Imidazol-4-yl)-2-oxopropyl phosphate + L-Glutamate (R03243, EC 2.6.1.9). Catalysed by histidinol-phosphate aminotransferase: K5O09_11285, hisC (K5O09_17840).
8) L-Histidinol phosphate <=> L-Histidinol. L-Histidinol phosphate + H2O <=> L-Histidinol + Orthophosphate (R03013, EC 3.1.3.15). Catalysed by histidinol-phosphatase: hisN (K5O09_12885).
9) L-Histidinol <=> L-Histidinal. L-Histidinol + NAD+ <=> L-Histidinal + NADH + H+ (R03012, EC 1.1.1.23). Catalysed by histidinol dehydrogenase: hisD (K5O09_11300).
10) L-Histidinal <=> L-Histidine. L-Histidinal + H2O + NAD+ <=> L-Histidine + NADH + H+ (R01163, EC 1.1.1.23). Catalysed by histidinol dehydrogenase: hisD.

[Reaction sequence 7]
1) L-Aspartate <=> 4-Phospho-L-aspartate. ATP + L-Aspartate <=> ADP + 4-Phospho-L-aspartate (R00480, EC 2.7.2.4). Catalysed by aspartate kinase: K5O09_01040.
2) 4-Phospho-L-aspartate <=> L-Aspartate 4-semialdehyde. L-Aspartate 4-semialdehyde + Orthophosphate + NADP+ <=> 4-Phospho-L-aspartate + NADPH + H+ (R02291, EC 1.2.1.11). Catalysed by aspartate-semialdehyde dehydrogenase: K5O09_01045.
3) L-Aspartate 4-semialdehyde <=> (2S,4S)-4-Hydroxy-2,3,4,5-tetrahydrodipicolinate. L-Aspartate 4-semialdehyde + Pyruvate <=> (2S,4S)-4-Hydroxy-2,3,4,5-tetrahydrodipicolinate + H2O (R10147, EC 4.3.3.7). Catalysed by 4-hydroxy-tetrahydrodipicolinate synthase: K5O09_08805, dapA (K5O09_11665).
4) (2S,4S)-4-Hydroxy-2,3,4,5-tetrahydrodipicolinate <=> 2,3,4,5-Tetrahydrodipicolinate. 2,3,4,5-Tetrahydrodipicolinate + NAD+ + H2O <=> (2S,4S)-4-Hydroxy-2,3,4,5-tetrahydrodipicolinate + NADH + H+ (R04198, EC 1.17.1.8). Catalysed by 4-hydroxy-tetrahydrodipicolinate reductase: dapB (K5O09_11740). Alternatively: 2,3,4,5-Tetrahydrodipicolinate + NADP+ + H2O <=> (2S,4S)-4-Hydroxy-2,3,4,5-tetrahydrodipicolinate + NADPH + H+ (R04199, EC 1.17.1.8). Catalysed by 4-hydroxy-tetrahydrodipicolinate reductase: dapB.
5) 2,3,4,5-Tetrahydrodipicolinate <=> N-Succinyl-2-L-amino-6-oxoheptanedioate. Succinyl-CoA + 2,3,4,5-Tetrahydrodipicolinate + H2O <=> CoA + N-Succinyl-2-L-amino-6-oxoheptanedioate (R04365, EC 2.3.1.117). Catalysed by 2,3,4,5-tetrahydropyridine-2,6-dicarboxylate N-succinyltransferase: dapD (K5O09_04340).
6) N-Succinyl-2-L-amino-6-oxoheptanedioate <=> N-Succinyl-LL-2,6-diaminoheptanedioate. N-Succinyl-LL-2,6-diaminoheptanedioate + 2-Oxoglutarate <=> N-Succinyl-2-L-amino-6-oxoheptanedioate + L-Glutamate (R04475, EC 2.6.1.17). Catalysed by acetylornithine/N-succinyldiaminopimelate aminotransferase: K5O09_11150; N-succinyldiaminopimelate aminotransferase: K5O09_04635.
7) N-Succinyl-LL-2,6-diaminoheptanedioate <=> LL-2,6-Diaminoheptanedioate. N-Succinyl-LL-2,6-diaminoheptanedioate + H2O <=> Succinate + LL-2,6-Diaminoheptanedioate (R02734, EC 3.5.1.18). Catalysed by succinyl-diaminopimelate desuccinylase: dapE (K5O09_04345).
8) LL-2,6-Diaminoheptanedioate <=> meso-2,6-Diaminoheptanedioate (R02735, EC 5.1.1.7). Catalysed by diaminopimelate epimerase: dapF (K5O09_11535).
9) meso-2,6-Diaminoheptanedioate <=> L-Lysine. meso-2,6-Diaminoheptanedioate <=> L-Lysine + CO2 (R00451, EC 4.1.1.20). Catalysed by diaminopimelate decarboxylase: lysA (K5O09_04845).

[Reaction sequence 8 (genes listed for only part of it)]
1) L-Aspartate <=> 4-Phospho-L-aspartate. Reaction R00480 (K5O09_01040), as in step 1 of reaction sequence 7.
2) 4-Phospho-L-aspartate <=> L-Aspartate 4-semialdehyde. Reaction R02291 (K5O09_01045), as in step 2 of reaction sequence 7.
3) L-Aspartate 4-semialdehyde <=> L-Homoserine. L-Homoserine + NAD+ <=> L-Aspartate 4-semialdehyde + NADH + H+ (R01773, EC 1.1.1.3). Catalysed by homoserine dehydrogenase: K5O09_04850. Alternatively: L-Homoserine + NADP+ <=> L-Aspartate 4-semialdehyde + NADPH + H+ (R01775, EC 1.1.1.3). Catalysed by homoserine dehydrogenase: K5O09_04850.
4) L-Homoserine <=> O-Succinyl-L-homoserine. Succinyl-CoA + L-Homoserine <=> CoA + O-Succinyl-L-homoserine (R01777, EC 2.3.1.46). Catalysed by homoserine O-acetyltransferase/O-succinyltransferase: K5O09_02235.
5) O-Succinyl-L-homoserine <=> L-Cystathionine. O-Succinyl-L-homoserine + L-Cysteine <=> L-Cystathionine + Succinate (R03260, EC 2.5.1.48). Catalysed by cystathionine gamma-synthase: K5O09_04110, K5O09_05645.
6) From the product of step 3: L-Homoserine <=> O-Phospho-L-homoserine. ATP + L-Homoserine <=> ADP + O-Phospho-L-homoserine (R01771, EC 2.7.1.39). Catalysed by homoserine kinase: thrB (K5O09_04860).
7) O-Phospho-L-homoserine <=> L-Cystathionine. Reaction R13363. No gene is listed for this step.
8) L-Cystathionine <=> L-Homocysteine. L-Cystathionine + H2O <=> L-Homocysteine + Ammonia + Pyruvate (R01286, EC 4.4.1.13). Catalysed by cysteine-S-conjugate beta-lyase: K5O09_14305.
9) L-Homocysteine <=> L-Methionine. 5-Methyltetrahydropteroyltri-L-glutamate + L-Homocysteine <=> Tetrahydropteroyltri-L-glutamate + L-Methionine (R04405, EC 2.1.1.14). Catalysed by 5-methyltetrahydropteroyltriglutamate--homocysteine methyltransferase: metE (K5O09_00365).

[Reaction sequence 9]
1) D-Glyceraldehyde 3-phosphate + Pyruvate <=> 1-Deoxy-D-xylulose 5-phosphate. Pyruvate + D-Glyceraldehyde 3-phosphate <=> 1-Deoxy-D-xylulose 5-phosphate + CO2 (R05636, EC 2.2.1.7). Catalysed by 1-deoxy-D-xylulose-5-phosphate synthase: dxs (K5O09_10725).
2) 1-Deoxy-D-xylulose 5-phosphate <=> 2-C-Methyl-D-erythritol 4-phosphate. 2-C-Methyl-D-erythritol 4-phosphate + NADP+ <=> 1-Deoxy-D-xylulose 5-phosphate + NADPH + H+ (R05688, EC 1.1.1.267). Catalysed by 1-deoxy-D-xylulose-5-phosphate reductoisomerase: dxr (K5O09_11890).
3) 2-C-Methyl-D-erythritol 4-phosphate <=> 4-(Cytidine 5'-diphospho)-2-C-methyl-D-erythritol. 2-C-Methyl-D-erythritol 4-phosphate + CTP <=> 4-(Cytidine 5'-diphospho)-2-C-methyl-D-erythritol + Diphosphate (R05633, EC 2.7.7.60). Catalysed by 2-C-methyl-D-erythritol 4-phosphate cytidylyltransferase: ispD (K5O09_02435).
4) 4-(Cytidine 5'-diphospho)-2-C-methyl-D-erythritol <=> 2-Phospho-4-(cytidine 5'-diphospho)-2-C-methyl-D-erythritol. 4-(Cytidine 5'-diphospho)-2-C-methyl-D-erythritol + ATP <=> 2-Phospho-4-(cytidine 5'-diphospho)-2-C-methyl-D-erythritol + ADP (R05634, EC 2.7.1.148). Catalysed by 4-diphosphocytidyl-2-C-methyl-D-erythritol kinase: K5O09_03655.
5) 2-Phospho-4-(cytidine 5'-diphospho)-2-C-methyl-D-erythritol <=> 2-C-Methyl-D-erythritol 2,4-cyclodiphosphate. 2-Phospho-4-(cytidine 5'-diphospho)-2-C-methyl-D-erythritol <=> 2-C-Methyl-D-erythritol 2,4-cyclodiphosphate + CMP (R05637, EC 4.6.1.12). Catalysed by 2-C-methyl-D-erythritol 2,4-cyclodiphosphate synthase: ispF (K5O09_02440).
6) 2-C-Methyl-D-erythritol 2,4-cyclodiphosphate <=> 1-Hydroxy-2-methyl-2-butenyl 4-diphosphate. 2-C-Methyl-D-erythritol 2,4-cyclodiphosphate + 2 Reduced ferredoxin <=> 1-Hydroxy-2-methyl-2-butenyl 4-diphosphate + H2O + 2 Oxidized ferredoxin (R08689, EC 1.17.7.1). Catalysed by (E)-4-hydroxy-3-methylbut-2-enyl-diphosphate synthase: ispG (K5O09_11870). Alternatively: 1-Hydroxy-2-methyl-2-butenyl 4-diphosphate + H2O + Oxidized flavodoxin <=> 2-C-Methyl-D-erythritol 2,4-cyclodiphosphate + Reduced flavodoxin (R10859, EC 1.17.7.3). Catalysed by (E)-4-hydroxy-3-methylbut-2-enyl-diphosphate synthase: ispG.
7) 1-Hydroxy-2-methyl-2-butenyl 4-diphosphate <=> Isopentenyl diphosphate. 1-Hydroxy-2-methyl-2-butenyl 4-diphosphate + 2 Reduced ferredoxin + 2 H+ <=> Isopentenyl diphosphate + 2 Oxidized ferredoxin + H2O (R05884, EC 1.17.7.4). Catalysed by 4-hydroxy-3-methylbut-2-en-1-yl diphosphate reductase: K5O09_04215.
8) Isopentenyl diphosphate <=> Dimethylallyl diphosphate (R01123, EC 5.3.3.2). Catalysed by isopentenyl-diphosphate Delta-isomerase: fni (K5O09_00605).

[Reaction sequence 10]
1) ADP <=> dADP. dADP + Thioredoxin disulfide + H2O <=> Thioredoxin + ADP (R02017, EC 1.17.4.1). Catalysed by ribonucleoside-diphosphate reductase alpha chain: nrdE (K5O09_17535); ribonucleoside-diphosphate reductase beta chain: nrdF (K5O09_17530).
2) dADP <=> dATP. ATP + dADP <=> ADP + dATP (R01137, EC 2.7.4.6). Catalysed by nucleoside-diphosphate kinase: ndk (K5O09_12040).
3) New starting compound: GDP <=> dGDP. dGDP + Thioredoxin disulfide + H2O <=> GDP + Thioredoxin (R02019, EC 1.17.4.1). Catalysed by ribonucleoside-diphosphate reductase alpha chain: nrdE; ribonucleoside-diphosphate reductase beta chain: nrdF.
4) dGDP <=> dGTP. ATP + dGDP <=> ADP + dGTP (R01857, EC 2.7.4.6). Catalysed by nucleoside-diphosphate kinase: ndk.
5) New starting compound: CDP <=> dCDP. dCDP + Thioredoxin disulfide + H2O <=> Thioredoxin + CDP (R02024, EC 1.17.4.1). Catalysed by ribonucleoside-diphosphate reductase alpha chain: nrdE; ribonucleoside-diphosphate reductase beta chain: nrdF.
6) dCDP <=> dCTP. ATP + dCDP <=> ADP + dCTP (R02326, EC 2.7.4.6). Catalysed by nucleoside-diphosphate kinase: ndk.
7) New starting compound: UDP <=> dUDP. dUDP + Thioredoxin disulfide + H2O <=> Thioredoxin + UDP (R02018, EC 1.17.4.1). Catalysed by ribonucleoside-diphosphate reductase alpha chain: nrdE; ribonucleoside-diphosphate reductase beta chain: nrdF.
8) dUDP <=> dUTP. ATP + dUDP <=> ADP + dUTP (R02331, EC 2.7.4.6). Catalysed by nucleoside-diphosphate kinase: ndk.

[Reaction sequence 11]
1) Acetyl-CoA <=> Acetoacetyl-CoA. 2 Acetyl-CoA <=> CoA + Acetoacetyl-CoA (R00238, EC 2.3.1.9). Catalysed by acetyl-CoA C-acetyltransferase: K5O09_15945.
2) Acetoacetyl-CoA + Acetyl-CoA <=> (S)-3-Hydroxy-3-methylglutaryl-CoA. (S)-3-Hydroxy-3-methylglutaryl-CoA + CoA <=> Acetyl-CoA + H2O + Acetoacetyl-CoA (R01978, EC 2.3.3.10). Catalysed by hydroxymethylglutaryl-CoA synthase: K5O09_05935.
3) (S)-3-Hydroxy-3-methylglutaryl-CoA <=> (R)-Mevalonate. (R)-Mevalonate + CoA + 2 NADP+ <=> (S)-3-Hydroxy-3-methylglutaryl-CoA + 2 NADPH + 2 H+ (R02082, EC 1.1.1.34). Catalysed by hydroxymethylglutaryl-CoA reductase (NADPH): K5O09_05940.
4) (R)-Mevalonate <=> (R)-5-Phosphomevalonate. ATP + (R)-Mevalonate <=> ADP + (R)-5-Phosphomevalonate (R02245, EC 2.7.1.36). Catalysed by mevalonate kinase: mvk (K5O09_00620).
5) (R)-5-Phosphomevalonate <=> (R)-5-Diphosphomevalonate. ATP + (R)-5-Phosphomevalonate <=> ADP + (R)-5-Diphosphomevalonate (R03245, EC 2.7.4.2). Catalysed by phosphomevalonate kinase: K5O09_00610.
6) (R)-5-Diphosphomevalonate <=> Isopentenyl diphosphate. ATP + (R)-5-Diphosphomevalonate <=> ADP + Orthophosphate + Isopentenyl diphosphate + CO2 (R01121, EC 4.1.1.33). Catalysed by diphosphomevalonate decarboxylase: mvaD (K5O09_00615).
7) Isopentenyl diphosphate <=> Dimethylallyl diphosphate. Reaction R01123 (fni), as in step 8 of reaction sequence 9.

[Reaction sequence 12]
1) D-Fructose 6-phosphate <=> D-Glucosamine 6-phosphate. L-Glutamine + D-Fructose 6-phosphate <=> L-Glutamate + D-Glucosamine 6-phosphate (R00768, EC 2.6.1.16). Catalysed by glutamine---fructose-6-phosphate transaminase (isomerizing): glmS (K5O09_14715).
2) D-Glucosamine 6-phosphate <=> alpha-D-Glucosamine 1-phosphate. alpha-D-Glucosamine 1-phosphate <=> D-Glucosamine 6-phosphate (R02060, EC 5.4.2.10). Catalysed by phosphoglucosamine mutase: glmM (K5O09_14740).
3) alpha-D-Glucosamine 1-phosphate <=> N-Acetyl-alpha-D-glucosamine 1-phosphate. Acetyl-CoA + alpha-D-Glucosamine 1-phosphate <=> CoA + N-Acetyl-alpha-D-glucosamine 1-phosphate (R05332, EC 2.3.1.157). Catalysed by bifunctional UDP-N-acetylglucosamine pyrophosphorylase / glucosamine-1-phosphate N-acetyltransferase: glmU (K5O09_03790).

The pathway described above: Metabolic pathways - Cellulomonas sp. C5510
KEGG pathway celc01100
Class: Pathway map
